# Cardiolipin Biosynthesis CL(a-13:0/i-19:0/i-19:0/a-17:0) (SMP0047749, PW048655)

Organism: Homo sapiens
Category: Disease

## Summary
Cardiolipin (CL) is an important component of the inner mitochondrial membrane where it constitutes about 20% of the total lipid composition. It is essential for the optimal function of numerous enzymes that are involved in mitochondrial energy metabolism. (Wikipedia) Cardiolipin biosynthesis occurs mainly in the mitochondria, but there also exists an alternative synthesis route for CDP-diacylglycerol that takes place in the endoplasmic reticulum. This second route may supplement this pathway. All membrane-localized enzymes are coloured dark green in the image. First, dihydroxyacetone phosphate (or glycerone phosphate) from glycolysis is used by the cytosolic enzyme glycerol-3-phosphate dehydrogenase [NAD(+)] to synthesize sn-glycerol 3-phosphate. Second, the mitochondrial outer membrane enzyme glycerol-3-phosphate acyltransferase esterifies an acyl-group to the sn-1 position of sn-glycerol 3-phosphate to form 1-acyl-sn-glycerol 3-phosphate (lysophosphatidic acid or LPA). Third, the enzyme 1-acyl-sn-glycerol-3-phosphate acyltransferase converts LPA into phosphatidic acid (PA or 1,2-diacyl-sn-glycerol 3-phosphate) by esterifying an acyl-group to the sn-2 position of the glycerol backbone. PA is then transferred to the inner mitochondrial membrane to continue cardiolipin synthesis. Fourth, magnesium-dependent phosphatidate cytidylyltransferase catalyzes the conversion of PA into CDP-diacylglycerol. Fifth, CDP-diacylglycerol--glycerol-3-phosphate 3-phosphatidyltransferase synthesizes phosphatidylglycerophosphate (PGP). Sixth, phosphatidylglycerophosphatase and protein-tyrosine phosphatase dephosphorylates PGP to form phosphatidylglycerol (PG). Last, cardiolipin synthase catalyzes the synthesis of cardiolipin by transferring a phosphatidyl group from a second CDP-diacylglycerol to PG. It requires a divalent metal cation cofactor. Newly synthesized cardiolipins undergo remodeling, a process carried out by the enzyme tafazzin. A mutated tafazzin gene disrupts this post-synthetic remodeling and causes Barth syndrome (BTHS), an X-linked human disease (PMID: 16973164). BTHS patients seem to lack acyl specificity and consequently, many potential cardiolipin species can exist (PMID: 16226238).

## Reactions and transport
1. NADH + Dihydroxyacetone phosphate + Hydrogen Ion => NAD + Glycerol 3-phosphate; catalysed by Glycerol-3-phosphate dehydrogenase [NAD(+)], cytoplasmic (GPD1)
2. Anteisotridecanoyl-CoA + Glycerol 3-phosphate => Coenzyme A + LPA(a-13:0/0:0); catalysed by Glycerol-3-phosphate acyltransferase 1, mitochondrial (GPAM)
3. LPA(a-13:0/0:0) + Isononadecanoyl-CoA => Coenzyme A + PA(a-13:0/i-19:0); catalysed by 1-acyl-sn-glycerol-3-phosphate acyltransferase epsilon (AGPAT5)
4. Cytidine triphosphate + PA(a-13:0/i-19:0) => CDP-DG(a-13:0/i-19:0) + Pyrophosphate; catalysed by Phosphatidate cytidylyltransferase 2 (CDS2); EC 2.7.7.41
5. CDP-DG(a-13:0/i-19:0) + Glycerol 3-phosphate => Cytidine monophosphate + PGP(a-13:0/i-19:0); catalysed by CDP-diacylglycerol--glycerol-3-phosphate 3-phosphatidyltransferase, mitochondrial (PGS1); EC 2.7.8.5
6. Water + PGP(a-13:0/i-19:0) => PG(a-13:0/i-19:0) + Phosphate; catalysed by Phosphatidylglycerophosphatase and protein-tyrosine phosphatase 1 (PTPMT1)
7. PG(a-13:0/i-19:0) + CDP-DG(i-19:0/a-17:0) => Cytidine monophosphate + CL(a-13:0/i-19:0/i-19:0/a-17:0); catalysed by Cardiolipin synthase (CRLS1)

## Linked pathways
Glycolysis via Dihydroxyacetone phosphate

## Proteins
Phosphatidate cytidylyltransferase 2 (CDS2, O95674); Cardiolipin synthase (CRLS1, Q9UJA2); CDP-diacylglycerol--glycerol-3-phosphate 3-phosphatidyltransferase, mitochondrial (PGS1, Q32NB8); Glycerol-3-phosphate acyltransferase 1, mitochondrial (GPAM, Q9HCL2); Glycerol-3-phosphate dehydrogenase [NAD(+)], cytoplasmic (GPD1, P21695); Phosphatidylglycerophosphatase and protein-tyrosine phosphatase 1 (PTPMT1, Q8WUK0); 1-acyl-sn-glycerol-3-phosphate acyltransferase epsilon (AGPAT5, Q9NUQ2)

## Metabolites
Anteisotridecanoyl-CoA; CDP-DG(a-13:0/i-19:0); CDP-DG(i-19:0/a-17:0); CL(a-13:0/i-19:0/i-19:0/a-17:0); Coenzyme A; Cytidine monophosphate; Cytidine triphosphate; Dihydroxyacetone phosphate; Glycerol 3-phosphate; Hydrogen Ion; Isononadecanoyl-CoA; LPA(a-13:0/0:0); NAD; NADH; PA(a-13:0/i-19:0); PG(a-13:0/i-19:0); PGP(a-13:0/i-19:0); Phosphate; Pyrophosphate; Water

## References
PMID 16678169, PMID 21173190, PMID 22409430, PMID 18238778, PMID 16460752, PMID 24549054, PMID 7772607, PMID 14702039, PMID 17974005